metabat1.59 (gzampieri/syntrophy): Lysine biosynthesis
Organism: an organism or community that the file does not name
9 reactions and 12 genes.
The model file names no subsystems; reactions are grouped by the subsystem or pathway that their identifiers have in BiGG, VMH, KEGG or MetaCyc, so a group may be only a fragment of its pathway.

1. acetyl-CoA:2-oxoglutarate C-acetyltransferase (thioester-hydrolysing, carboxymethyl forming), EC 2.3.3.14, 4.1.3.21
   H+ + CoA + Homocitrate ⇌ H2O + 2-Oxoglutarate + Acetyl-CoA  (cytosol)
   Genes: metabat1_59__contig889_1430 or metabat1_59__contig889_539 or metabat1_59__contig889_708
   MetaNetX MNXR106445

2. LL-2,6-diaminoheptanedioate:2-oxoglutarate aminotransferase, EC 2.6.1.83
   2-Oxoglutarate + LL-2,6-Diaminopimelate → H+ + H2O + L-Glutamate + tetrahydrodipicolinate  (cytosol)
   Genes: metabat1_59__contig889_216
   KEGG R07613; MetaNetX MNXR97144

3. (1R,2S)-1-hydroxybutane-1,2,4-tricarboxylate:NAD+ oxidoreductase (decarboxylating), EC 1.1.1.87, 1.1.1.286
   NAD + Homoisocitrate → CO2 + NADH + 2-Oxoadipate  (cytosol)
   Genes: metabat1_59__contig889_793 or metabat1_59__contig889_99
   KEGG R01934; MetaNetX MNXR107239

4. LL-2,6-Diaminoheptanedioate 2-epimerase, EC 5.1.1.7
   LL-2,6-Diaminopimelate ⇌ meso-2,6-Diaminopimelate  (cytosol)
   Genes: metabat1_59__contig889_842
   KEGG R02735; MetaNetX MNXR97143

5. meso-2,6-diaminoheptanedioate carboxy-lyase (L-lysine-forming), EC 4.1.1.20
   H+ + meso-2,6-Diaminopimelate → CO2 + L-Lysine  (cytosol)
   Genes: metabat1_59__contig889_841
   KEGG R00451; MetaNetX MNXR97141

6. 2-Hydroxybutane-1,2,4-tricarboxylate hydro-lyase, EC 4.2.1.114
   Homocitrate ⇌ H2O + cis-Homoaconitate  (cytosol)
   Genes: metabat1_59__contig889_1325 and (metabat1_59__contig889_538 or metabat1_59__contig889_795)
   MetaNetX MNXR108174

7. Homoisocitrate hydro-lyase, EC 4.2.1.114
   Homoisocitrate ⇌ H2O + cis-Homoaconitate  (cytosol)
   Genes: metabat1_59__contig889_1325 and (metabat1_59__contig889_538 or metabat1_59__contig889_795)
   KEGG R04371; MetaNetX MNXR100552

8. 2,3,4,5-Tetrahydrodipicolinate:NAD+ oxidoreductase, EC 1.17.1.8, 1.3.1.26
   H+ + NADH + (2S,4S)-4-Hydroxy-2,3,4,5-tetrahydrodipicolinate → H2O + NAD + tetrahydrodipicolinate  (cytosol)
   Genes: metabat1_59__contig889_1352

9. 2,3,4,5-Tetrahydrodipicolinate:NADP+ oxidoreductase, EC 1.17.1.8, 1.3.1.26
   H+ + NADPH + (2S,4S)-4-Hydroxy-2,3,4,5-tetrahydrodipicolinate → H2O + NADP + tetrahydrodipicolinate  (cytosol)
   Genes: metabat1_59__contig889_1352

Genes: metabat1_59__contig889_1430, metabat1_59__contig889_539, metabat1_59__contig889_708, metabat1_59__contig889_841, metabat1_59__contig889_793, metabat1_59__contig889_99, metabat1_59__contig889_842, metabat1_59__contig889_1325, metabat1_59__contig889_538, metabat1_59__contig889_795, metabat1_59__contig889_1352, metabat1_59__contig889_216